AGORA2 Mycobacterium abscessus 3A 0122 R: Reactions with no subsystem
Organism: Mycobacterium abscessus 3A 0122 R
1 reaction.

1. bio1
   0.0079397 10-Formyltetrahydrofolate + 0.0079397 2-Demethylmenaquinone 8 + 0.0079397 5-Methyltetrahydrofolate + 0.0079397 acyl carrier protein + 0.0018061 Peptidoglycan polymer (n subunits) + 0.0079397 Adenosylcobalamin + 0.0018061 Anteisoheptadecanoyllipoteichoic acid (n=24), linked, unsubstituted + 0.0018061 Anteisoheptadecanoyllipoteichoic acid (n=24), linked, N-acetyl-D-glucosamine + 0.0018061 Anteisoheptadecanoyllipoteichoic acid (n=24), linked, D-alanine substituted + 0.0018061 Anteisoheptadecanoyllipoteichoic acid (n=24), linked, glucose substituted + 0.26756 L-alanine + 0.0079397 S-Adenosyl-L-methionine + 0.1934 L-arginine + 0.14833 L-asparagine + 0.14833 L-aspartate + 41.2914 ATP + 0.0079397 calcium(2+) + 0.0079397 Chloride + 0.0085871 cardiolipin (tetraoctadecanoyl, n-C18:0) + 0.0085871 cardiolipin (14-methyl-hexadecanoyl, anteiso-C17) + 0.0085871 cardiolipin (15-methyl-hexadecanoyl, iso-C17) + 0.0079397 CoA + 0.0079397 Co2+ + 0.026124 CTP + 0.0079397 Cu2+ + 0.056954 L-cysteine + 0.0096461 dATP + 0.017223 dCTP + 0.017223 dGTP + DNA replication + 0.0096461 dTTP + 0.0079397 FAD + 0.0079397 Fe2+ + 0.0079397 Fe3+ + 0.261 L-glutamine + 0.261 L-glutamate + 0.40933 Glycine + 0.0018061 glycerol teichoic acid (n=45), linked, unsubstituted + 0.0018061 glycerol teichoic acid (n=45), linked, D-ala substituted + 0.0018061 glycerol teichoic acid (n=45), linked, glucose substituted + 0.0079397 Reduced glutathione + 0.042403 GTP + 41.257 H+ + 0.081948 L-histidine + 0.0018061 Isoheptadecanoyllipoteichoic acid (n=24), linked, unsubstituted + 0.0018061 Isoheptadecanoyllipoteichoic acid (n=24), linked, N-acetyl-D-glucosamine + 0.0018061 Isoheptadecanoyllipoteichoic acid (n=24), linked, D-alanine substituted + 0.0018061 Isoheptadecanoyllipoteichoic acid (n=24), linked, glucose substituted + 0.27043 L-isoleucine + 0.0079397 potassium + 0.34746 L-leucine + 0.3237 L-lysine + 0.1135 L-methionine + 0.0079397 magnesium + 0.0079397 Mn2+ + 0.0079397 Menaquinone 8 + 0.0079397 NAD+ + 0.0079397 NADP+ + 0.0085871 phosphatidylethanolamine (dioctadecanoyl, n-C18:0) + 0.0085871 Phosphatidylethanolamine (14-methyl-hexadecanoyl, anteiso-C17) + 0.0085871 Phosphatidylethanolamine (15-methyl-hexadecanoyl, iso-C17) + 0.0085871 Phosphatidylglycerol (dioctadecanoyl, n-C18:0) + 0.0085871 Phosphatidylglycerol (14-methyl-hexadecanoyl, anteiso-C17) + 0.0085871 Phosphatidylglycerol (15-methyl-hexadecanoyl, iso-C17) + 0.17619 L-phenylalanine + 0.0079397 Protoheme + 0.16103 L-proline + Protein biosynthesis + 0.0079397 Putrescine + 0.0079397 Pyridoxal 5-phosphate + 0.0079397 Ubiquinone-8 + 0.0079397 Riboflavin + RNA transcription + 0.21675 L-serine + 0.0079397 Siroheme + 0.0079397 sulfate + 0.0079397 Spermidine + 0.0018061 Stearoyllipoteichoic acid (n=24), linked, unsubstituted + 0.0018061 Stearoyllipoteichoic acid (n=24), linked, N-acetyl-D-glucosamine + 0.0018061 Stearoyllipoteichoic acid (n=24), linked, D-alanine substituted + 0.0018061 Stearoyllipoteichoic acid (n=24), linked, glucose substituted + 0.0018061 minor teichoic acid (acetylgalactosamine glucose phosphate, n=30) + 0.0079397 5,6,7,8-Tetrahydrofolate + 0.0079397 Thiamine diphosphate + 0.18684 L-threonine + 0.054496 L-tryptophan + 0.11104 L-tyrosine + 0.0018061 Undecaprenyl diphosphate + 0.028225 UTP + 0.30772 L-valine + 0.0079397 Zinc => 0.0072242 Peptidoglycan polymer (n-1 subunits) + 41.257 ADP + 0.0079397 apoprotein + Produced biomass + 0.0079397 Cobinamide + 0.0079397 5,6-Dimethylbenzimidazole + 45.354 H2O + 41.2491 phosphate + 0.18488 Diphosphate  (cytoplasm)